Pathway: mRNA surveillance pathway - Methanococcus maripaludis C6
KEGG pathway mmx03015
Organism: Methanococcus maripaludis C6 (Prokaryotes > Archaea > Methanobacteriota > Methanococcus)
Genes are placed on KEGG's reference pathway by orthology. The organism may not use every step.
Class: Genetic Information Processing > Translation

Genes
MmarC6_1536: peptide chain release factor eRF/aRF, subunit 1 [K03265]
MmarC6_0862: translation factor pelota [K06965]
